tarmodooiiiuuu (hongzhonglu/AlphaGEM): Fatty acid biosynthesis
Organism: Saccharomyces cerevisiae S288C
39 reactions and 11 genes.

- acetyl-CoA + ATP + bicarbonate -> ADP + H+ + malonyl-CoA + phosphate in the cytosol. acetyl-CoA carboxylase, reaction (EC 6.3.4.14), encoded by O14353 and P78820.
- acetyl-CoA + 21 H+ + 7 malonyl-CoA + 14 NADPH -> 7 CO2 + 7 CoA + 7 H2O + 14 NADP(+) + palmitoyl-CoA in the cytosol. fatty-acyl-CoA synthase (n-C16:0CoA) (EC 2.3.1.86), encoded by Q9UUG0 and Q10289. PMID 22345606.
- acetyl-CoA + 24 H+ + 8 malonyl-CoA + 16 NADPH -> 8 CO2 + 8 CoA + 8 H2O + 16 NADP(+) + stearoyl-CoA in the cytosol. fatty-acyl-CoA synthase (n-C18:0CoA) (EC 2.3.1.86), encoded by Q9UUG0 and Q10289. PMID 22345606.
- ATP + CoA + decanoate <-> AMP + decanoyl-CoA + diphosphate in the compartment p. fatty-acid--CoA ligase (decanoate) (EC 6.2.1.3), encoded by Q9P7D7.
- ATP + CoA + laurate <-> AMP + diphosphate + lauroyl-CoA in the compartment p. fatty-acid--CoA ligase (dodecanoate) (EC 6.2.1.3), encoded by Q9P7D7.
- ATP + CoA + palmitate <-> AMP + diphosphate + palmitoyl-CoA in the compartment p. fatty-acid--CoA ligase (hexadecanoate) (EC 6.2.1.3), encoded by Q9P7D7.
- ATP + CoA + octanoate <-> AMP + diphosphate + octanoyl-CoA in the compartment p. fatty-acid--CoA ligase (octanoate) (EC 6.2.1.3), encoded by Q9P7D7.
- ATP + CoA + myristate <-> AMP + diphosphate + myristoyl-CoA in the compartment p. fatty-acid--CoA ligase (tetradecanoate) (EC 6.2.1.3), encoded by Q9P7D7.
- CoA + ATP + laurate <-> lauroyl-CoA + AMP + diphosphate in the erm. fatty-acid--CoA ligase (dodecanoate), ER membrane (EC 6.2.1.3), encoded by O60135. PMID 22345606.
- CoA + ATP + myristate <-> myristoyl-CoA + AMP + diphosphate in the erm. fatty-acid--CoA ligase (tetradecanoate), ER membrane (EC 6.2.1.3), encoded by O60135. PMID 22345606.
- CoA + ATP + palmitate <-> palmitoyl-CoA + AMP + diphosphate in the erm. fatty-acid--CoA ligase (hexadecanoate), ER membrane (EC 6.2.1.3), encoded by O60135. PMID 22345606.
- CoA + ATP + palmitoleate <-> palmitoleoyl-CoA(4-) + AMP + diphosphate in the erm. fatty-acid--CoA ligase (hexadecenoate), ER membrane (EC 6.2.1.3), encoded by O60135. PMID 22345606.
- CoA + ATP + stearate <-> stearoyl-CoA + AMP + diphosphate in the erm. fatty-acid--CoA ligase (octadecanoate), ER membrane (EC 6.2.1.3), encoded by O60135. PMID 22345606.
- CoA + ATP + oleate <-> oleoyl-CoA + AMP + diphosphate in the erm. fatty-acid--CoA ligase (octadecenoate), ER membrane (EC 6.2.1.3), encoded by O60135. PMID 22345606.
- CoA + ATP + laurate <-> diphosphate + AMP + lauroyl-CoA in the lp. fatty-acid--CoA ligase (dodecanoate), lipid particle (EC 6.2.1.3), encoded by O60135. PMID 22345606.
- CoA + ATP + myristate <-> diphosphate + AMP + myristoyl-CoA in the lp. fatty-acid--CoA ligase (tetradecanoate), lipid particle (EC 6.2.1.3), encoded by O60135. PMID 22345606.
- CoA + ATP + palmitate <-> diphosphate + AMP + palmitoyl-CoA in the lp. fatty-acid--CoA ligase (hexadecanoate), lipid particle (EC 6.2.1.3), encoded by O60135. PMID 22345606.
- CoA + ATP + palmitoleate <-> diphosphate + AMP + palmitoleoyl-CoA(4-) in the lp. fatty-acid--CoA ligase (hexadecenoate), lipid particle (EC 6.2.1.3), encoded by O60135. PMID 22345606.
- CoA + ATP + stearate <-> diphosphate + AMP + stearoyl-CoA in the lp. fatty-acid--CoA ligase (octadecanoate), lipid particle (EC 6.2.1.3), encoded by O60135. PMID 22345606.
- CoA + ATP + oleate <-> diphosphate + AMP + oleoyl-CoA in the lp. fatty-acid--CoA ligase (octadecenoate), lipid particle (EC 6.2.1.3), encoded by O60135. PMID 22345606.
- ATP + CoA + palmitoleate <-> AMP + diphosphate + palmitoleoyl-CoA(4-) in the compartment p. fatty-acid--CoA ligase (hexadecenoate), peroxisome (EC 6.2.1.3), encoded by Q9P7D7. PMID 22345606.
- ATP + CoA + stearate <-> AMP + diphosphate + stearoyl-CoA in the compartment p. fatty-acid--CoA ligase (octadecanoate), peroxisome (EC 6.2.1.3), encoded by Q9P7D7. PMID 22345606.
- ATP + CoA + oleate <-> AMP + diphosphate + oleoyl-CoA in the compartment p. fatty-acid--CoA ligase (octadecenoate), peroxisome (EC 6.2.1.3), encoded by Q9P7D7. PMID 22345606.
- ATP + CoA + arachidate <-> AMP + diphosphate + icosanoyl-CoA in the ce. fatty-acid--CoA ligase (arachidate), cell envelope (EC 6.2.1.3), encoded by O60135. PMID 22345606.
- ATP + CoA + behenate <-> AMP + diphosphate + docosanoyl-CoA in the ce. fatty-acid--CoA ligase (behenate), cell envelope (EC 6.2.1.3), encoded by O60135. PMID 22345606.
- ATP + CoA + lignoceric acid <-> AMP + diphosphate + tetracosanoyl-CoA in the ce. fatty-acid--CoA ligase (lignoceric acid), cell envelope (EC 6.2.1.3), encoded by O60135. PMID 22345606.
- ATP + CoA + cerotic acid <-> AMP + diphosphate + hexacosanoyl-CoA in the ce. fatty-acid--CoA ligase (cerotic acid), cell envelope (EC 6.2.1.3), encoded by O60135. PMID 22345606.
- ATP + CoA + (9Z,12Z)-octadecadienoate -> AMP + diphosphate + trans-2,cis-9-octadecadienoyl-CoA in the cytosol. long-chain-fatty-acid---CoA ligase (EC 6.2.1.3), encoded by Q9P7D7 or O60135. metabolites observed in metabolomics data (PR #156)
- acetyl-CoA + ACP1 <-> acetyl-ACP + CoA in the mitochondrion. acetyl-CoA ACP transacylase, encoded by Q10217. PMID 15387819.
- acetyl-ACP + carboxyacetyl-ACP + H+ -> CO2 + ACP1 + acetoacetyl-ACP in the mitochondrion. B-ketoacyl-ACP synthase (acetoacetyl-ACP) (EC 2.3.1.41), encoded by O94297 and Q10217. PMID 8412701.
- malonyl-CoA + ACP1 <-> carboxyacetyl-ACP + CoA in the mitochondrion. malonyl-CoA-ACP transacylase (EC 2.3.1.39), encoded by Q10217 and O13698. PMID 15387819.
- carboxyacetyl-ACP + H+ + butanoyl-ACP -> CO2 + ACP1 + 3-oxo-hexanoyl-ACP in the mitochondrion. B-ketoacyl-ACP synthase (3-oxo-hexanoyl-ACP) (EC 2.3.1.41), encoded by O94297 and Q10217. PMID 8412701.
- H+ + NADPH + 3-oxo-hexanoyl-ACP -> NADP(+) + 3-hydroxyhexanoyl-ACP in the mitochondrion. 3-oxoacyl-ACP reductase (3-hydroxyhexanoyl-ACP) (EC 1.1.1.100), encoded by O42866. PMID 9388293.
- 3-hydroxyhexanoyl-ACP <-> H2O + trans-hex-2-enoyl-ACP in the mitochondrion. 3-hydroxyacyl-thioester dehydratase (trans-hex-2-enoyl-ACP) (EC 4.2.1.-), encoded by Q9Y814. PMID 15387819.
- carboxyacetyl-ACP + H+ + hexanoyl-ACP -> CO2 + ACP1 + 3-oxo-octanoyl-ACP in the mitochondrion. B-ketoacyl-ACP synthase (3-oxo-octanoyl-ACP) (EC 2.3.1.41), encoded by O94297 and Q10217. PMID 8412701.
- H+ + NADPH + 3-oxo-octanoyl-ACP -> NADP(+) + 3-hydroxyoctanoyl-ACP in the mitochondrion. 3-oxoacyl-ACP reductase (3-hydroxyoctanoyl-ACP) (EC 1.1.1.100), encoded by O42866. PMID 9388293. MetaNetX ID curated (PR #220)
- 3-hydroxyoctanoyl-ACP <-> H2O + trans-oct-2-enoyl-ACP in the mitochondrion. 3-hydroxyacyl-thioester dehydratase (trans-oct-2-enoyl-ACP) (EC 4.2.1.-), encoded by Q9Y814. PMID 15387819. MetaNetX ID curated (PR #220)
- H+ + NADPH + acetoacetyl-ACP -> NADP(+) + 3-hydroxybutanoyl-ACP in the mitochondrion. 3-oxoacyl-ACP reductase (3-hydroxybutanoyl-ACP) (EC 1.1.1.100), encoded by O42866. PMID 9388293.
- 3-hydroxybutanoyl-ACP <-> H2O + trans-but-2-enoyl-ACP in the mitochondrion. 3-hydroxyacyl-thioester dehydratase (trans-but-2-enoyl-ACP) (EC 4.2.1.-), encoded by Q9Y814. PMID 15387819.